Pseudomonas putida KT2440 SEED model (ModelSEED/ProjectNotebooks): Biotin biosynthesis
Organism: Pseudomonas putida KT2440
4 reactions and 5 genes.

1. 6-Carboxyhexanoyl-CoA:L-alanine C-carboxyhexanoyltransferase, EC 2.3.1.47
   L-Alanine + H+ + Pimeloyl-CoA -> CoA + CO2 + 8-Amino-7-oxononanoate  (cytosol)
   Genes: peg.360

2. S-Adenosyl-L-methionine:8-amino-7-oxononanoate aminotransferase, EC 2.6.1.62
   S-Adenosyl-L-methionine + 8-Amino-7-oxononanoate <-> 7-8-Diaminononanoate + S-Adenosyl-4-methylthio-2-oxobutanoate  (cytosol)
   Genes: (peg.2159) or (peg.4916)

3. 7,8-Diaminononanoate:carbon-dioxide cyclo-ligase, EC 6.3.3.3
   ATP + CO2 + 7-8-Diaminononanoate -> ADP + Phosphate + 3 H+ + Dethiobiotin  (cytosol)
   Genes: peg.363

4. Biotin:CoA ligase (AMP-forming), EC 6.2.1.11
   PPi + Biotinyl-5-AMP -> ATP + H+ + BIOT  (cytosol)
   Genes: peg.433